Path2Models BMID000000141640: Vitamin B6 metabolism
Organism: Serratia symbiotica str. 'Cinara cedri'
10 reactions and 5 genes.
The model assigns no subsystems; reactions are grouped by the KEGG pathway of their KEGG reaction, so a group may be only a fragment of its pathway. Arrows are two-way because the pipeline did not curate directions.

- H(+) + pyridoxamine 5'-phosphate(1-) + ADP <=> ATP + pyridoxaminium(1+) in the intracellular. ATP:pyridoxal 5'-phosphotransferase (EC 2.7.1.35), encoded by SCc_340.
- H2O + pyridoxamine 5'-phosphate(1-) <=> pyridoxaminium(1+) + phosphate in the intracellular. pyridoxamine-5'-phosphate phosphohydrolase (EC 3.1.3.74), encoded by SCc_340.
- H(+) + pyridoxine 5'-phosphate(2-) + ADP <=> ATP + pyridoxine in the intracellular. ATP:pyridoxine 5'-phosphotransferase (EC 2.7.1.-, 2.7.1.35), encoded by SCc_340.
- H2O + pyridoxine 5'-phosphate(2-) <=> pyridoxine + phosphate in the intracellular. pyridoxine-5'-phosphate phosphohydrolase (EC 3.1.3.74), encoded by SCc_340.
- 2 H(+) + NADH(2-) + (2S)-2-amino-3-oxo-4-(phosphonatooxy)butanoate <=> 4-(phosphonooxy)-L-threonine + NAD(+) in the intracellular. NAD-dependent threonine 4-phosphate dehydrogenase (EC 1.1.1.262), encoded by SCc_122.
- H(+) + NADH(2-) + (R)-3-hydroxy-2-oxo-4-(phosphonatoooxy)butanoate <=> 4-O-phosphonato-D-erythronate(3-) + NAD(+) in the intracellular. 4-phospho-D-erythronate:NAD+ 2-oxidoreductase (EC 1.1.1.290), encoded by SCc_491.
- 2-oxoglutarate + 4-(phosphonooxy)-L-threonine <=> (R)-3-hydroxy-2-oxo-4-(phosphonatoooxy)butanoate + L-glutamate in the intracellular. O-Phospho-4-hydroxy-L-threonine:2-oxoglutarate aminotransferase (EC 2.6.1.52), encoded by SCc_516.
- H(+) + 2 H2O + pyridoxine 5'-phosphate(2-) + phosphate <=> 3-ammonio-2-oxopropyl phosphate(1-) + 1-deoxy-D-xylulose 5-phosphate(2-) in the intracellular. pyridoxine 5'-phosphate synthase (EC 2.6.99.2), encoded by SCc_249.
- H(+) + pyridoxal 5'-phosphate + ADP <=> ATP + pyridoxal in the intracellular. ATP:pyridoxal 5'-phosphotransferase (EC 2.7.1.35), encoded by SCc_340.
- pyridoxal + phosphate <=> pyridoxal 5'-phosphate + H2O in the intracellular. pyridoxal-5'-phosphate phosphohydrolase (EC 3.1.3.74), encoded by SCc_340.

Genes: SCc_340, SCc_122, SCc_516, SCc_491, SCc_249